One subsystem of Results_151006_Aerobic_0.25_iMM904_NADcorrected_1127_FTHFLm_g_m_n_c (tlawrence3/Tasmanian-Devil), a genome-scale metabolic model of Saccharomyces cerevisiae S288C: 5 reactions.
The model file names no subsystems; reactions are grouped by the subsystem or pathway that their identifiers have in BiGG, VMH, KEGG or MetaCyc, so a group may be only a fragment of its pathway.

1. 4 amino 5 hydroxymethyl 2 methylpyrimidine synthetase
   5 amino 1 5 phospho D ribosyl imidazole => 4 Amino 5 hydroxymethyl 2 methylpyrimidine + Glycolaldehyde  (cytosol)

2. Thiamin phosphatase, EC 3.1.3.2
   Thiamin_monophosphate => Thiamin  (cytosol)

3. Thiaminase, EC 3.5.99.2
   Thiamin => 4 Amino 5 hydroxymethyl 2 methylpyrimidine + 4 Methyl 5 2 hydroxyethyl thiazole  (cytosol)

4. Thiazole phosphate synthesis  xylulose 5 phosphate   yeast specific
   O Acetyl L homoserine + L_Cysteine + Glycine + D Xylulose 5 phosphate => 4_Aminobutanoate + 4 Methyl 5 2 phosphoethyl thiazole + Acetate + CO2 + Pyruvate  (cytosol)

5. Thiazole phosphate synthesis  ribose 5 phosphate   yeast specifc
   O Acetyl L homoserine + L_Cysteine + Glycine + alpha D Ribose 5 phosphate => 4_Aminobutanoate + 4 Methyl 5 2 phosphoethyl thiazole + Acetate + CO2 + Pyruvate  (cytosol)

Subsystem: Thiamine metabolism